Pathway: Mismatch repair - Salinarchaeum sp. IM2453
KEGG pathway saim03430
Organism: Salinarchaeum sp. IM2453 (Prokaryotes > Archaea > Methanobacteriota > Salinarchaeum)
Projected from a reference pathway through KEGG orthologs, so not all of it need apply to this organism.
Class: Genetic Information Processing > Replication and repair

[Genes]
mutS (K0C01_05320): DNA mismatch repair protein MutS [K03555]
mutS (K0C01_07155): DNA mismatch repair protein MutS [K03555]
K0C01_03885: endonuclease MutS2 [K07456]
mutL (K0C01_05325): DNA mismatch repair endonuclease MutL [K03572]
K0C01_01195: ATP-dependent helicase [K03657; EC 5.6.2.4]
K0C01_03905: DHH family phosphoesterase [K07462; EC 3.1.-.-]
ligA (K0C01_09235): NAD-dependent DNA ligase LigA [K01972; EC 6.5.1.2]
K0C01_05235: DNA adenine methylase [K06223; EC 2.1.1.72]
K0C01_06895: DNA polymerase sliding clamp [K04802]
K0C01_07175: single-stranded DNA binding protein [K07466]
K0C01_09985: ATP-dependent DNA ligase [K10747; EC 6.5.1.1, 6.5.1.6, 6.5.1.7]
